Transport in an organism or community that the file does not name (part 28 of 101)
Subsystem of modelKMX_HSA (edkerk/pcSecYeastSpecies), a genome-scale metabolic model of an organism or community that the file does not name. It holds 21474 reactions and 269 genes.
The model file names no subsystems; reactions are grouped by the subsystem or pathway that their identifiers have in BiGG, VMH, KEGG or MetaCyc, so a group may be only a fragment of its pathway.

- 6-O-2-O-((2-aminoethyl)phosphoryl)-alpha-D-mannosyl-(1-2)-{alpha-D-mannosyl-2-O-((2-aminoethyl)phosphoryl)-(1-2)-alpha-D-mannosyl-(1-6)-2-O-((2-aminoethyl)phosphoryl)-alpha-D-mannosyl-(1-4)-alpha-D-glucosaminyl}-O-acyl-1-phosphatidyl-1D-myo-inositol [endoplasmic reticulum] + KLMA_40003 [endoplasmic reticulum] → H2O[endoplasmic reticulum] + KLMA_40003_GPI_G1 [endoplasmic reticulum]. KLMA_40003_GPI_the luminal part of the protein is attached to a GPI anchor via a phosphoethanolaminethe luminal part of the protein is attached to a GPI anchor via a phosphoethanolamine_GPIR_complex, no gene assigned.
- KLMA_40003_GPI_G1 [endoplasmic reticulum] → palmitate [endoplasmic reticulum membrane] + KLMA_40003_GPI_G2 [endoplasmic reticulum]. KLMA_40003_GPI_removes the acyl chain from the inositol_Bst1p, no gene assigned.
- 2 H2O[endoplasmic reticulum] + KLMA_60327_M9_misf_G1 [endoplasmic reticulum] → 2 D-mannose [endoplasmic reticulum] + KLMA_60327_M9_misf_G2 [endoplasmic reticulum]. KLMA_60327_M9_ER demanosylation_s_ERAD3A_sec_Mns1p_complex, no gene assigned.
- 2 H2O[endoplasmic reticulum] + KLMA_60327_M9_misf_G2 [endoplasmic reticulum] → 2 D-mannose [endoplasmic reticulum] + KLMA_60327_M9_misf_G3 [endoplasmic reticulum]. KLMA_60327_M9_ERNG_FL_NG_Htm1p_Pdi1P complex ER demanosylation, no gene assigned.
- 170 H2O[endoplasmic reticulum] + 170 ATP [endoplasmic reticulum] + KLMA_60327_M9_misf2 [endoplasmic reticulum] → 170 H+[endoplasmic reticulum] + 170 phosphate [endoplasmic reticulum] + 170 ADP [endoplasmic reticulum] + KLMA_60327_M9_misfolding_acc [endoplasmic reticulum]. KLMA 60327 M9 cycle accumulation sec acc kar2p complex, no gene assigned.
- 9 H2O[endoplasmic reticulum] + 9 ATP [endoplasmic reticulum] + KLMA_60338 [endoplasmic reticulum] → 9 H+[endoplasmic reticulum] + 9 phosphate [endoplasmic reticulum] + 9 ADP [endoplasmic reticulum] + KLMA_60338_misf [endoplasmic reticulum]. KLMA 60338 ERAD misfold sec Kar2p complex, no gene assigned.
- 90 H2O[endoplasmic reticulum] + 90 ATP [endoplasmic reticulum] + KLMA_60338_misf2 [endoplasmic reticulum] → 90 H+[endoplasmic reticulum] + 90 phosphate [endoplasmic reticulum] + 90 ADP [endoplasmic reticulum] + KLMA_60338_misfolding_acc [endoplasmic reticulum]. KLMA 60338 cycle accumulation sec acc kar2p complex, no gene assigned.
- H2O[endoplasmic reticulum] + GTP [endoplasmic reticulum] + KLMA_60338 [endoplasmic reticulum] → H+[endoplasmic reticulum] + GDP [endoplasmic reticulum] + phosphate [endoplasmic reticulum] + KLMA_60338_COP_coated [endoplasmic reticulum]. KLMA_60338_COPII_TransM_ERGL1B_sec_Sec12p_Sar1p_Sec23p_Sec24p_Bet1p_Bos1p_complex Pre budding complex forming for soluble proteins, no gene assigned.
- KLMA_60338_COP_coated [endoplasmic reticulum] → KLMA 60338 COP coated [cytoplasm]. KLMA_60338_COPII_common_ERGLA_Sec12p_Sar1p_Sec23p_Sec24p_Erv29p COPII formation, no gene assigned.
- H2O [cytoplasm] + GTP [cytoplasm] + KLMA 60338 COP coated [cytoplasm] → H+ [cytoplasm] + phosphate [cytoplasm] + GDP [cytoplasm] + KLMA_60338[Golgi] [Golgi]. KLMA_60338_COPII_common_ERGLA_Ypt1p_Uso1p_bug1p_Bet3p_Bet5p_Trs20p_Trs23p_Trs31p_Trs33p COPII fusion, no gene assigned.
- 3 H2O[endoplasmic reticulum] + KLMA_60361_G3M9 [endoplasmic reticulum] → 3 D-glucose[endoplasmic reticulum] + KLMA_60361_G2M9 [endoplasmic reticulum]. KLMA_60361_ERNG_FLI_NG_Cwh41p_complex ER Glycan trimming I, no gene assigned.
- 3 H2O[endoplasmic reticulum] + KLMA_60361_G2M9 [endoplasmic reticulum] → 3 D-glucose[endoplasmic reticulum] + KLMA_60361_G1M9 [endoplasmic reticulum]. KLMA_60361_ERNG_FLII_NG_Rot2p_complex ER Glycan trimming II, no gene assigned.
- 3 H2O[endoplasmic reticulum] + KLMA_60361_G1M9 [endoplasmic reticulum] → 3 D-glucose[endoplasmic reticulum] + KLMA_60361_M9 [endoplasmic reticulum]. KLMA_60361_ERNG_FLIII_NG_Rot2p_complex ER Glycan trimming III, no gene assigned.
- 3 H2O[endoplasmic reticulum] + KLMA_60361_M9 [endoplasmic reticulum] → 3 D-mannose [endoplasmic reticulum] + KLMA_60361_M8 [endoplasmic reticulum]. KLMA_60361_ERNG_FLIV_NG_Mns1p_complex ER demanosylation I, no gene assigned.
- H2O[endoplasmic reticulum] + GTP [endoplasmic reticulum] + KLMA_60361_M8 [endoplasmic reticulum] → H+[endoplasmic reticulum] + GDP [endoplasmic reticulum] + phosphate [endoplasmic reticulum] + KLMA_60361_M8_COP_coated [endoplasmic reticulum]. KLMA_60361_M8_COPII_TransM_ERGL1B_sec_Sec12p_Sar1p_Sec23p_Sec24p_Bet1p_Bos1p_complex Pre budding complex forming for soluble proteins, no gene assigned.
- KLMA_60361_M8_COP_coated [endoplasmic reticulum] → KLMA 60361 M8 COP coated [cytoplasm]. KLMA_60361_M8_COPII_common_ERGLA_Sec12p_Sar1p_Sec23p_Sec24p_Erv29p COPII formation, no gene assigned.
- H2O [cytoplasm] + GTP [cytoplasm] + KLMA 60361 M8 COP coated [cytoplasm] → H+ [cytoplasm] + phosphate [cytoplasm] + GDP [cytoplasm] + KLMA 60361 M8[Golgi] [Golgi]. KLMA_60361_M8_COPII_common_ERGLA_Ypt1p_Uso1p_bug1p_Bet3p_Bet5p_Trs20p_Trs23p_Trs31p_Trs33p COPII fusion, no gene assigned.
- 15 H2O[endoplasmic reticulum] + 15 ATP [endoplasmic reticulum] + KLMA_60361_M9 [endoplasmic reticulum] → 15 H+[endoplasmic reticulum] + 15 phosphate [endoplasmic reticulum] + 15 ADP [endoplasmic reticulum] + KLMA_60361_M9_misf [endoplasmic reticulum]. KLMA 60361 M9 ERAD misfold sec Kar2p complex, no gene assigned.
- 3 H2O[endoplasmic reticulum] + KLMA_60361_M9_misf_G1 [endoplasmic reticulum] → 3 D-mannose [endoplasmic reticulum] + KLMA_60361_M9_misf_G2 [endoplasmic reticulum]. KLMA_60361_M9_ER demanosylation_s_ERAD3A_sec_Mns1p_complex, no gene assigned.
- 3 H2O[endoplasmic reticulum] + KLMA_60361_M9_misf_G2 [endoplasmic reticulum] → 3 D-mannose [endoplasmic reticulum] + KLMA_60361_M9_misf_G3 [endoplasmic reticulum]. KLMA_60361_M9_ERNG_FL_NG_Htm1p_Pdi1P complex ER demanosylation, no gene assigned.
- 150 H2O[endoplasmic reticulum] + 150 ATP [endoplasmic reticulum] + KLMA_60361_M9_misf2 [endoplasmic reticulum] → 150 H+[endoplasmic reticulum] + 150 phosphate [endoplasmic reticulum] + 150 ADP [endoplasmic reticulum] + KLMA_60361_M9_misfolding_acc [endoplasmic reticulum]. KLMA 60361 M9 cycle accumulation sec acc kar2p complex, no gene assigned.
- 3 H2O[endoplasmic reticulum] + 3 ATP [endoplasmic reticulum] + KLMA_60370 [endoplasmic reticulum] → 3 H+[endoplasmic reticulum] + 3 phosphate [endoplasmic reticulum] + 3 ADP [endoplasmic reticulum] + KLMA_60370_misf [endoplasmic reticulum]. KLMA 60370 ERAD misfold sec Kar2p complex, no gene assigned.
- 30 H2O[endoplasmic reticulum] + 30 ATP [endoplasmic reticulum] + KLMA_60370_misf2 [endoplasmic reticulum] → 30 H+[endoplasmic reticulum] + 30 phosphate [endoplasmic reticulum] + 30 ADP [endoplasmic reticulum] + KLMA_60370_misfolding_acc [endoplasmic reticulum]. KLMA 60370 cycle accumulation sec acc kar2p complex, no gene assigned.
- H2O[endoplasmic reticulum] + GTP [endoplasmic reticulum] + KLMA_60370 [endoplasmic reticulum] → H+[endoplasmic reticulum] + GDP [endoplasmic reticulum] + phosphate [endoplasmic reticulum] + KLMA_60370_COP_coated [endoplasmic reticulum]. KLMA_60370_COPII_TransM_ERGL1B_sec_Sec12p_Sar1p_Sec23p_Sec24p_Bet1p_Bos1p_complex Pre budding complex forming for soluble proteins, no gene assigned.
- KLMA_60370_COP_coated [endoplasmic reticulum] → KLMA 60370 COP coated [cytoplasm]. KLMA_60370_COPII_common_ERGLA_Sec12p_Sar1p_Sec23p_Sec24p_Erv29p COPII formation, no gene assigned.
- H2O [cytoplasm] + GTP [cytoplasm] + KLMA 60370 COP coated [cytoplasm] → H+ [cytoplasm] + phosphate [cytoplasm] + GDP [cytoplasm] + KLMA_60370[Golgi] [Golgi]. KLMA_60370_COPII_common_ERGLA_Ypt1p_Uso1p_bug1p_Bet3p_Bet5p_Trs20p_Trs23p_Trs31p_Trs33p COPII fusion, no gene assigned.
- 13 H2O[endoplasmic reticulum] + 13 ATP [endoplasmic reticulum] + KLMA_60414 [endoplasmic reticulum] → 13 H+[endoplasmic reticulum] + 13 phosphate [endoplasmic reticulum] + 13 ADP [endoplasmic reticulum] + KLMA_60414_misf [endoplasmic reticulum]. KLMA 60414 ERAD misfold sec Kar2p complex, no gene assigned.
- 130 H2O[endoplasmic reticulum] + 130 ATP [endoplasmic reticulum] + KLMA_60414_misf2 [endoplasmic reticulum] → 130 H+[endoplasmic reticulum] + 130 phosphate [endoplasmic reticulum] + 130 ADP [endoplasmic reticulum] + KLMA_60414_misfolding_acc [endoplasmic reticulum]. KLMA 60414 cycle accumulation sec acc kar2p complex, no gene assigned.
- H2O[endoplasmic reticulum] + GTP [endoplasmic reticulum] + KLMA_60414 [endoplasmic reticulum] → H+[endoplasmic reticulum] + GDP [endoplasmic reticulum] + phosphate [endoplasmic reticulum] + KLMA_60414_COP_coated [endoplasmic reticulum]. KLMA_60414_COPII_TransM_ERGL1B_sec_Sec12p_Sar1p_Sec23p_Sec24p_Bet1p_Bos1p_complex Pre budding complex forming for soluble proteins, no gene assigned.
- KLMA_60414_COP_coated [endoplasmic reticulum] → KLMA 60414 COP coated [cytoplasm]. KLMA_60414_COPII_common_ERGLA_Sec12p_Sar1p_Sec23p_Sec24p_Erv29p COPII formation, no gene assigned.
- H2O [cytoplasm] + GTP [cytoplasm] + KLMA 60414 COP coated [cytoplasm] → H+ [cytoplasm] + phosphate [cytoplasm] + GDP [cytoplasm] + KLMA_60414[Golgi] [Golgi]. KLMA_60414_COPII_common_ERGLA_Ypt1p_Uso1p_bug1p_Bet3p_Bet5p_Trs20p_Trs23p_Trs31p_Trs33p COPII fusion, no gene assigned.
- H2O[endoplasmic reticulum] + KLMA_60417_G3M9 [endoplasmic reticulum] → D-glucose[endoplasmic reticulum] + KLMA_60417_G2M9 [endoplasmic reticulum]. KLMA_60417_ERNG_FLI_NG_Cwh41p_complex ER Glycan trimming I, no gene assigned.
- H2O[endoplasmic reticulum] + KLMA_60417_G2M9 [endoplasmic reticulum] → D-glucose[endoplasmic reticulum] + KLMA_60417_G1M9 [endoplasmic reticulum]. KLMA_60417_ERNG_FLII_NG_Rot2p_complex ER Glycan trimming II, no gene assigned.
- H2O[endoplasmic reticulum] + KLMA_60417_G1M9 [endoplasmic reticulum] → D-glucose[endoplasmic reticulum] + KLMA_60417_M9 [endoplasmic reticulum]. KLMA_60417_ERNG_FLIII_NG_Rot2p_complex ER Glycan trimming III, no gene assigned.
- H2O[endoplasmic reticulum] + KLMA_60417_M9 [endoplasmic reticulum] → D-mannose [endoplasmic reticulum] + KLMA_60417_M8 [endoplasmic reticulum]. KLMA_60417_ERNG_FLIV_NG_Mns1p_complex ER demanosylation I, no gene assigned.
- H2O[endoplasmic reticulum] + GTP [endoplasmic reticulum] + KLMA_60417_M8 [endoplasmic reticulum] → H+[endoplasmic reticulum] + GDP [endoplasmic reticulum] + phosphate [endoplasmic reticulum] + KLMA_60417_M8_COP_coated [endoplasmic reticulum]. KLMA_60417_M8_s_COPII_normal_ERGL1A_sec_Sec12p_Sar1p_Sec23p_Sec24p_Erv29p_Bet1p_Bos1p_complex Pre budding complex forming for soluble proteins, no gene assigned.
- KLMA_60417_M8_COP_coated [endoplasmic reticulum] → KLMA 60417 M8 COP coated [cytoplasm]. KLMA_60417_M8_COPII_common_ERGLA_Sec12p_Sar1p_Sec23p_Sec24p_Erv29p COPII formation, no gene assigned.
- H2O [cytoplasm] + GTP [cytoplasm] + KLMA 60417 M8 COP coated [cytoplasm] → H+ [cytoplasm] + phosphate [cytoplasm] + GDP [cytoplasm] + KLMA 60417 M8[Golgi] [Golgi]. KLMA_60417_M8_COPII_common_ERGLA_Ypt1p_Uso1p_bug1p_Bet3p_Bet5p_Trs20p_Trs23p_Trs31p_Trs33p COPII fusion, no gene assigned.
- 13 H2O[endoplasmic reticulum] + 13 ATP [endoplasmic reticulum] + KLMA_60417_M9 [endoplasmic reticulum] → 13 H+[endoplasmic reticulum] + 13 phosphate [endoplasmic reticulum] + 13 ADP [endoplasmic reticulum] + KLMA_60417_M9_misf [endoplasmic reticulum]. KLMA 60417 M9 ERAD misfold sec Kar2p complex, no gene assigned.
- H2O[endoplasmic reticulum] + KLMA_60417_M9_misf_G1 [endoplasmic reticulum] → D-mannose [endoplasmic reticulum] + KLMA_60417_M9_misf_G2 [endoplasmic reticulum]. KLMA_60417_M9_ER demanosylation_s_ERAD3A_sec_Mns1p_complex, no gene assigned.
- H2O[endoplasmic reticulum] + KLMA_60417_M9_misf_G2 [endoplasmic reticulum] → D-mannose [endoplasmic reticulum] + KLMA_60417_M9_misf_G3 [endoplasmic reticulum]. KLMA_60417_M9_ERNG_FL_NG_Htm1p_Pdi1P complex ER demanosylation, no gene assigned.
- 130 H2O[endoplasmic reticulum] + 130 ATP [endoplasmic reticulum] + KLMA_60417_M9_misf2 [endoplasmic reticulum] → 130 H+[endoplasmic reticulum] + 130 phosphate [endoplasmic reticulum] + 130 ADP [endoplasmic reticulum] + KLMA_60417_M9_misfolding_acc [endoplasmic reticulum]. KLMA 60417 M9 cycle accumulation sec acc kar2p complex, no gene assigned.
- H2O[endoplasmic reticulum] + KLMA_60419_GPI_G2 [endoplasmic reticulum] → oleate [endoplasmic reticulum] + KLMA_60419_GPI_G3 [endoplasmic reticulum]. KLMA_60419_GPI_removal of the unsaturated acyl chain at the sn-2 position of diacylglycerol to form lyso-GPI_Per1p, no gene assigned.
- 9 H2O[endoplasmic reticulum] + KLMA_60419_GPI_G6_OG_M1_M9_misf_G1 [endoplasmic reticulum] → 9 D-mannose [endoplasmic reticulum] + KLMA_60419_GPI_G6_OG_M1_M9_misf_G2 [endoplasmic reticulum]. KLMA_60419_GPI_G6_OG_M1_M9_ER demanosylation_s_ERAD3A_sec_Mns1p_complex, no gene assigned.
- 9 H2O[endoplasmic reticulum] + KLMA_60419_GPI_G6_OG_M1_M9_misf_G2 [endoplasmic reticulum] → 9 D-mannose [endoplasmic reticulum] + KLMA_60419_GPI_G6_OG_M1_M9_misf_G3 [endoplasmic reticulum]. KLMA_60419_GPI_G6_OG_M1_M9_ERNG_FL_NG_Htm1p_Pdi1P complex ER demanosylation, no gene assigned.
- H2O[endoplasmic reticulum] + KLMA_60419_GPI_G6_OG_M1_M9_misf_G3 [endoplasmic reticulum] → 6-O-2-O-alpha-D-mannosyl-(1-2)-{alpha-D-mannosyl-2-O-((2-aminoethyl)phosphoryl)-(1-2)-alpha-D-mannosyl-(1-6)-2-O-((2-aminoethyl)phosphoryl)-alpha-D-mannosyl-(1-4)-alpha-D-glucosaminyl}-O-inositol-P-ceramide C (C26) [endoplasmic reticulum] + KLMA_60419_GPI_G6_OG_M1_M9_misf_G4 [endoplasmic reticulum]. KLMA 60419 GPI G6 OG M1 M9 GPImisfoldII, no gene assigned.
- 130 H2O[endoplasmic reticulum] + 130 ATP [endoplasmic reticulum] + KLMA_60419_GPI_G6_OG_M1_M9_misf2 [endoplasmic reticulum] → 130 H+[endoplasmic reticulum] + 130 phosphate [endoplasmic reticulum] + 130 ADP [endoplasmic reticulum] + KLMA_60419_GPI_G6_OG_M1_M9_misfolding_acc [endoplasmic reticulum]. KLMA 60419 GPI G6 OG M1 M9 cycle accumulation sec acc kar2p complex, no gene assigned.
- 12.325 H2O[endoplasmic reticulum] + 12.325 ATP [endoplasmic reticulum] + KLMA_60420 [endoplasmic reticulum] → 12.325 H+[endoplasmic reticulum] + 12.325 phosphate [endoplasmic reticulum] + 12.325 ADP [endoplasmic reticulum] + KLMA_60420_Kar2ATPcplx [endoplasmic reticulum]. KLMA_60420_DSB_PDI_BIP_NEFS_complex Formation of folding complex with Kar2ATP and disulfide bond formation, no gene assigned.
- 12 H2O[endoplasmic reticulum] + 12 ATP [endoplasmic reticulum] + KLMA_60420_DSB [endoplasmic reticulum] → 12 H+[endoplasmic reticulum] + 12 phosphate [endoplasmic reticulum] + 12 ADP [endoplasmic reticulum] + KLMA_60420_DSB_misf [endoplasmic reticulum]. KLMA 60420 DSB ERAD misfold sec Kar2p complex, no gene assigned.
- H2O[endoplasmic reticulum] + GTP [endoplasmic reticulum] + KLMA_60420_DSB [endoplasmic reticulum] → H+[endoplasmic reticulum] + GDP [endoplasmic reticulum] + phosphate [endoplasmic reticulum] + KLMA_60420_DSB_COP_coated [endoplasmic reticulum]. KLMA_60420_DSB_s_COPII_normal_ERGL1A_sec_Sec12p_Sar1p_Sec23p_Sec24p_Erv29p_Bet1p_Bos1p_complex Pre budding complex forming for soluble proteins, no gene assigned.
- KLMA_60420_DSB_COP_coated [endoplasmic reticulum] → KLMA 60420 DSB COP coated [cytoplasm]. KLMA_60420_DSB_COPII_common_ERGLA_Sec12p_Sar1p_Sec23p_Sec24p_Erv29p COPII formation, no gene assigned.
- H2O [cytoplasm] + GTP [cytoplasm] + KLMA 60420 DSB COP coated [cytoplasm] → H+ [cytoplasm] + phosphate [cytoplasm] + GDP [cytoplasm] + KLMA 60420 DSB[Golgi] [Golgi]. KLMA_60420_DSB_COPII_common_ERGLA_Ypt1p_Uso1p_bug1p_Bet3p_Bet5p_Trs20p_Trs23p_Trs31p_Trs33p COPII fusion, no gene assigned.
- 3 H2O[endoplasmic reticulum] + KLMA_60426_G3M9 [endoplasmic reticulum] → 3 D-glucose[endoplasmic reticulum] + KLMA_60426_G2M9 [endoplasmic reticulum]. KLMA_60426_ERNG_FLI_NG_Cwh41p_complex ER Glycan trimming I, no gene assigned.
- 3 H2O[endoplasmic reticulum] + KLMA_60426_G2M9 [endoplasmic reticulum] → 3 D-glucose[endoplasmic reticulum] + KLMA_60426_G1M9 [endoplasmic reticulum]. KLMA_60426_ERNG_FLII_NG_Rot2p_complex ER Glycan trimming II, no gene assigned.
- 3 H2O[endoplasmic reticulum] + KLMA_60426_G1M9 [endoplasmic reticulum] → 3 D-glucose[endoplasmic reticulum] + KLMA_60426_M9 [endoplasmic reticulum]. KLMA_60426_ERNG_FLIII_NG_Rot2p_complex ER Glycan trimming III, no gene assigned.
- 3 H2O[endoplasmic reticulum] + KLMA_60426_M9 [endoplasmic reticulum] → 3 D-mannose [endoplasmic reticulum] + KLMA_60426_M8 [endoplasmic reticulum]. KLMA_60426_ERNG_FLIV_NG_Mns1p_complex ER demanosylation I, no gene assigned.
- H2O[endoplasmic reticulum] + GTP [endoplasmic reticulum] + KLMA_60426_M8 [endoplasmic reticulum] → H+[endoplasmic reticulum] + GDP [endoplasmic reticulum] + phosphate [endoplasmic reticulum] + KLMA_60426_M8_COP_coated [endoplasmic reticulum]. KLMA_60426_M8_COPII_TransM_ERGL1B_sec_Sec12p_Sar1p_Sec23p_Sec24p_Bet1p_Bos1p_complex Pre budding complex forming for soluble proteins, no gene assigned.
- KLMA_60426_M8_COP_coated [endoplasmic reticulum] → KLMA 60426 M8 COP coated [cytoplasm]. KLMA_60426_M8_COPII_common_ERGLA_Sec12p_Sar1p_Sec23p_Sec24p_Erv29p COPII formation, no gene assigned.
- H2O [cytoplasm] + GTP [cytoplasm] + KLMA 60426 M8 COP coated [cytoplasm] → H+ [cytoplasm] + phosphate [cytoplasm] + GDP [cytoplasm] + KLMA 60426 M8[Golgi] [Golgi]. KLMA_60426_M8_COPII_common_ERGLA_Ypt1p_Uso1p_bug1p_Bet3p_Bet5p_Trs20p_Trs23p_Trs31p_Trs33p COPII fusion, no gene assigned.
- 10 H2O[endoplasmic reticulum] + 10 ATP [endoplasmic reticulum] + KLMA_60426_M9 [endoplasmic reticulum] → 10 H+[endoplasmic reticulum] + 10 phosphate [endoplasmic reticulum] + 10 ADP [endoplasmic reticulum] + KLMA_60426_M9_misf [endoplasmic reticulum]. KLMA 60426 M9 ERAD misfold sec Kar2p complex, no gene assigned.
- 3 H2O[endoplasmic reticulum] + KLMA_60426_M9_misf_G1 [endoplasmic reticulum] → 3 D-mannose [endoplasmic reticulum] + KLMA_60426_M9_misf_G2 [endoplasmic reticulum]. KLMA_60426_M9_ER demanosylation_s_ERAD3A_sec_Mns1p_complex, no gene assigned.
- 3 H2O[endoplasmic reticulum] + KLMA_60426_M9_misf_G2 [endoplasmic reticulum] → 3 D-mannose [endoplasmic reticulum] + KLMA_60426_M9_misf_G3 [endoplasmic reticulum]. KLMA_60426_M9_ERNG_FL_NG_Htm1p_Pdi1P complex ER demanosylation, no gene assigned.
- 100 H2O[endoplasmic reticulum] + 100 ATP [endoplasmic reticulum] + KLMA_60426_M9_misf2 [endoplasmic reticulum] → 100 H+[endoplasmic reticulum] + 100 phosphate [endoplasmic reticulum] + 100 ADP [endoplasmic reticulum] + KLMA_60426_M9_misfolding_acc [endoplasmic reticulum]. KLMA 60426 M9 cycle accumulation sec acc kar2p complex, no gene assigned.
- 6 H2O[endoplasmic reticulum] + KLMA_60455_OG_M1_G3M9 [endoplasmic reticulum] → 6 D-glucose[endoplasmic reticulum] + KLMA_60455_OG_M1_G2M9 [endoplasmic reticulum]. KLMA_60455_OG_M1_ERNG_FLI_NG_Cwh41p_complex ER Glycan trimming I, no gene assigned.
- 6 H2O[endoplasmic reticulum] + KLMA_60455_OG_M1_G2M9 [endoplasmic reticulum] → 6 D-glucose[endoplasmic reticulum] + KLMA_60455_OG_M1_G1M9 [endoplasmic reticulum]. KLMA_60455_OG_M1_ERNG_FLII_NG_Rot2p_complex ER Glycan trimming II, no gene assigned.
- 6 H2O[endoplasmic reticulum] + KLMA_60455_OG_M1_G1M9 [endoplasmic reticulum] → 6 D-glucose[endoplasmic reticulum] + KLMA_60455_OG_M1_M9 [endoplasmic reticulum]. KLMA_60455_OG_M1_ERNG_FLIII_NG_Rot2p_complex ER Glycan trimming III, no gene assigned.
- 6 H2O[endoplasmic reticulum] + KLMA_60455_OG_M1_M9 [endoplasmic reticulum] → 6 D-mannose [endoplasmic reticulum] + KLMA_60455_OG_M1_M8 [endoplasmic reticulum]. KLMA_60455_OG_M1_ERNG_FLIV_NG_Mns1p_complex ER demanosylation I, no gene assigned.
- H2O[endoplasmic reticulum] + GTP [endoplasmic reticulum] + KLMA_60455_OG_M1_M8 [endoplasmic reticulum] → H+[endoplasmic reticulum] + GDP [endoplasmic reticulum] + phosphate [endoplasmic reticulum] + KLMA_60455_OG_M1_M8_COP_coated [endoplasmic reticulum]. KLMA_60455_OG_M1_M8_COPII_TransM_ERGL1B_sec_Sec12p_Sar1p_Sec23p_Sec24p_Bet1p_Bos1p_complex Pre budding complex forming for soluble proteins, no gene assigned.
- KLMA_60455_OG_M1_M8_COP_coated [endoplasmic reticulum] → KLMA 60455 OG M1 M8 COP coated [cytoplasm]. KLMA_60455_OG_M1_M8_COPII_common_ERGLA_Sec12p_Sar1p_Sec23p_Sec24p_Erv29p COPII formation, no gene assigned.
- H2O [cytoplasm] + GTP [cytoplasm] + KLMA 60455 OG M1 M8 COP coated [cytoplasm] → H+ [cytoplasm] + phosphate [cytoplasm] + GDP [cytoplasm] + KLMA 60455 OG M1 M8[Golgi] [Golgi]. KLMA_60455_OG_M1_M8_COPII_common_ERGLA_Ypt1p_Uso1p_bug1p_Bet3p_Bet5p_Trs20p_Trs23p_Trs31p_Trs33p COPII fusion, no gene assigned.
- 16 H2O[endoplasmic reticulum] + 16 ATP [endoplasmic reticulum] + KLMA_60455_OG_M1_M9 [endoplasmic reticulum] → 16 H+[endoplasmic reticulum] + 16 phosphate [endoplasmic reticulum] + 16 ADP [endoplasmic reticulum] + KLMA_60455_OG_M1_M9_misf [endoplasmic reticulum]. KLMA 60455 OG M1 M9 ERAD misfold sec Kar2p complex, no gene assigned.
- 6-O-2-O-((2-aminoethyl)phosphoryl)-alpha-D-mannosyl-(1-2)-{alpha-D-mannosyl-2-O-((2-aminoethyl)phosphoryl)-(1-2)-alpha-D-mannosyl-(1-6)-2-O-((2-aminoethyl)phosphoryl)-alpha-D-mannosyl-(1-4)-alpha-D-glucosaminyl}-O-acyl-1-phosphatidyl-1D-myo-inositol [endoplasmic reticulum] + KLMA_40070 [endoplasmic reticulum] → H2O[endoplasmic reticulum] + KLMA_40070_GPI_G1 [endoplasmic reticulum]. KLMA_40070_GPI_the luminal part of the protein is attached to a GPI anchor via a phosphoethanolaminethe luminal part of the protein is attached to a GPI anchor via a phosphoethanolamine_GPIR_complex, no gene assigned.
- KLMA_40070_GPI_G1 [endoplasmic reticulum] → palmitate [endoplasmic reticulum membrane] + KLMA_40070_GPI_G2 [endoplasmic reticulum]. KLMA_40070_GPI_removes the acyl chain from the inositol_Bst1p, no gene assigned.
- 6 H2O[endoplasmic reticulum] + KLMA_60455_OG_M1_M9_misf_G1 [endoplasmic reticulum] → 6 D-mannose [endoplasmic reticulum] + KLMA_60455_OG_M1_M9_misf_G2 [endoplasmic reticulum]. KLMA_60455_OG_M1_M9_ER demanosylation_s_ERAD3A_sec_Mns1p_complex, no gene assigned.
- 6 H2O[endoplasmic reticulum] + KLMA_60455_OG_M1_M9_misf_G2 [endoplasmic reticulum] → 6 D-mannose [endoplasmic reticulum] + KLMA_60455_OG_M1_M9_misf_G3 [endoplasmic reticulum]. KLMA_60455_OG_M1_M9_ERNG_FL_NG_Htm1p_Pdi1P complex ER demanosylation, no gene assigned.
- 160 H2O[endoplasmic reticulum] + 160 ATP [endoplasmic reticulum] + KLMA_60455_OG_M1_M9_misf2 [endoplasmic reticulum] → 160 H+[endoplasmic reticulum] + 160 phosphate [endoplasmic reticulum] + 160 ADP [endoplasmic reticulum] + KLMA_60455_OG_M1_M9_misfolding_acc [endoplasmic reticulum]. KLMA 60455 OG M1 M9 cycle accumulation sec acc kar2p complex, no gene assigned.
- 6 H2O[endoplasmic reticulum] + 6 ATP [endoplasmic reticulum] + KLMA_60457 [endoplasmic reticulum] → 6 H+[endoplasmic reticulum] + 6 phosphate [endoplasmic reticulum] + 6 ADP [endoplasmic reticulum] + KLMA_60457_misf [endoplasmic reticulum]. KLMA 60457 ERAD misfold sec Kar2p complex, no gene assigned.
- 60 H2O[endoplasmic reticulum] + 60 ATP [endoplasmic reticulum] + KLMA_60457_misf2 [endoplasmic reticulum] → 60 H+[endoplasmic reticulum] + 60 phosphate [endoplasmic reticulum] + 60 ADP [endoplasmic reticulum] + KLMA_60457_misfolding_acc [endoplasmic reticulum]. KLMA 60457 cycle accumulation sec acc kar2p complex, no gene assigned.
- H2O[endoplasmic reticulum] + GTP [endoplasmic reticulum] + KLMA_60457 [endoplasmic reticulum] → H+[endoplasmic reticulum] + GDP [endoplasmic reticulum] + phosphate [endoplasmic reticulum] + KLMA_60457_COP_coated [endoplasmic reticulum]. KLMA_60457_s_COPII_normal_ERGL1A_sec_Sec12p_Sar1p_Sec23p_Sec24p_Erv29p_Bet1p_Bos1p_complex Pre budding complex forming for soluble proteins, no gene assigned.
- KLMA_60457_COP_coated [endoplasmic reticulum] → KLMA 60457 COP coated [cytoplasm]. KLMA_60457_COPII_common_ERGLA_Sec12p_Sar1p_Sec23p_Sec24p_Erv29p COPII formation, no gene assigned.
- H2O [cytoplasm] + GTP [cytoplasm] + KLMA 60457 COP coated [cytoplasm] → H+ [cytoplasm] + phosphate [cytoplasm] + GDP [cytoplasm] + KLMA_60457[Golgi] [Golgi]. KLMA_60457_COPII_common_ERGLA_Ypt1p_Uso1p_bug1p_Bet3p_Bet5p_Trs20p_Trs23p_Trs31p_Trs33p COPII fusion, no gene assigned.
- 21 H2O[endoplasmic reticulum] + 21 ATP [endoplasmic reticulum] + KLMA_60465 [endoplasmic reticulum] → 21 H+[endoplasmic reticulum] + 21 phosphate [endoplasmic reticulum] + 21 ADP [endoplasmic reticulum] + KLMA_60465_misf [endoplasmic reticulum]. KLMA 60465 ERAD misfold sec Kar2p complex, no gene assigned.
- 210 H2O[endoplasmic reticulum] + 210 ATP [endoplasmic reticulum] + KLMA_60465_misf2 [endoplasmic reticulum] → 210 H+[endoplasmic reticulum] + 210 phosphate [endoplasmic reticulum] + 210 ADP [endoplasmic reticulum] + KLMA_60465_misfolding_acc [endoplasmic reticulum]. KLMA 60465 cycle accumulation sec acc kar2p complex, no gene assigned.
- H2O[endoplasmic reticulum] + GTP [endoplasmic reticulum] + KLMA_60465 [endoplasmic reticulum] → H+[endoplasmic reticulum] + GDP [endoplasmic reticulum] + phosphate [endoplasmic reticulum] + KLMA_60465_COP_coated [endoplasmic reticulum]. KLMA_60465_COPII_TransM_ERGL1B_sec_Sec12p_Sar1p_Sec23p_Sec24p_Bet1p_Bos1p_complex Pre budding complex forming for soluble proteins, no gene assigned.
- KLMA_60465_COP_coated [endoplasmic reticulum] → KLMA 60465 COP coated [cytoplasm]. KLMA_60465_COPII_common_ERGLA_Sec12p_Sar1p_Sec23p_Sec24p_Erv29p COPII formation, no gene assigned.
- H2O [cytoplasm] + GTP [cytoplasm] + KLMA 60465 COP coated [cytoplasm] → H+ [cytoplasm] + phosphate [cytoplasm] + GDP [cytoplasm] + KLMA_60465[Golgi] [Golgi]. KLMA_60465_COPII_common_ERGLA_Ypt1p_Uso1p_bug1p_Bet3p_Bet5p_Trs20p_Trs23p_Trs31p_Trs33p COPII fusion, no gene assigned.
- 9 H2O[endoplasmic reticulum] + 9 ATP [endoplasmic reticulum] + KLMA_60506 [endoplasmic reticulum] → 9 H+[endoplasmic reticulum] + 9 phosphate [endoplasmic reticulum] + 9 ADP [endoplasmic reticulum] + KLMA_60506_misf [endoplasmic reticulum]. KLMA 60506 ERAD misfold sec Kar2p complex, no gene assigned.
- 90 H2O[endoplasmic reticulum] + 90 ATP [endoplasmic reticulum] + KLMA_60506_misf2 [endoplasmic reticulum] → 90 H+[endoplasmic reticulum] + 90 phosphate [endoplasmic reticulum] + 90 ADP [endoplasmic reticulum] + KLMA_60506_misfolding_acc [endoplasmic reticulum]. KLMA 60506 cycle accumulation sec acc kar2p complex, no gene assigned.
- H2O[endoplasmic reticulum] + GTP [endoplasmic reticulum] + KLMA_60506 [endoplasmic reticulum] → H+[endoplasmic reticulum] + GDP [endoplasmic reticulum] + phosphate [endoplasmic reticulum] + KLMA_60506_COP_coated [endoplasmic reticulum]. KLMA_60506_COPII_TransM_ERGL1B_sec_Sec12p_Sar1p_Sec23p_Sec24p_Bet1p_Bos1p_complex Pre budding complex forming for soluble proteins, no gene assigned.
- KLMA_60506_COP_coated [endoplasmic reticulum] → KLMA 60506 COP coated [cytoplasm]. KLMA_60506_COPII_common_ERGLA_Sec12p_Sar1p_Sec23p_Sec24p_Erv29p COPII formation, no gene assigned.
- H2O [cytoplasm] + GTP [cytoplasm] + KLMA 60506 COP coated [cytoplasm] → H+ [cytoplasm] + phosphate [cytoplasm] + GDP [cytoplasm] + KLMA_60506[Golgi] [Golgi]. KLMA_60506_COPII_common_ERGLA_Ypt1p_Uso1p_bug1p_Bet3p_Bet5p_Trs20p_Trs23p_Trs31p_Trs33p COPII fusion, no gene assigned.
- 20 H2O[endoplasmic reticulum] + 20 ATP [endoplasmic reticulum] + KLMA_60507 [endoplasmic reticulum] → 20 H+[endoplasmic reticulum] + 20 phosphate [endoplasmic reticulum] + 20 ADP [endoplasmic reticulum] + KLMA_60507_misf [endoplasmic reticulum]. KLMA 60507 ERAD misfold sec Kar2p complex, no gene assigned.
- 200 H2O[endoplasmic reticulum] + 200 ATP [endoplasmic reticulum] + KLMA_60507_misf2 [endoplasmic reticulum] → 200 H+[endoplasmic reticulum] + 200 phosphate [endoplasmic reticulum] + 200 ADP [endoplasmic reticulum] + KLMA_60507_misfolding_acc [endoplasmic reticulum]. KLMA 60507 cycle accumulation sec acc kar2p complex, no gene assigned.
- H2O[endoplasmic reticulum] + GTP [endoplasmic reticulum] + KLMA_60507 [endoplasmic reticulum] → H+[endoplasmic reticulum] + GDP [endoplasmic reticulum] + phosphate [endoplasmic reticulum] + KLMA_60507_COP_coated [endoplasmic reticulum]. KLMA_60507_COPII_TransM_ERGL1B_sec_Sec12p_Sar1p_Sec23p_Sec24p_Bet1p_Bos1p_complex Pre budding complex forming for soluble proteins, no gene assigned.
- KLMA_60507_COP_coated [endoplasmic reticulum] → KLMA 60507 COP coated [cytoplasm]. KLMA_60507_COPII_common_ERGLA_Sec12p_Sar1p_Sec23p_Sec24p_Erv29p COPII formation, no gene assigned.
- H2O [cytoplasm] + GTP [cytoplasm] + KLMA 60507 COP coated [cytoplasm] → H+ [cytoplasm] + phosphate [cytoplasm] + GDP [cytoplasm] + KLMA_60507[Golgi] [Golgi]. KLMA_60507_COPII_common_ERGLA_Ypt1p_Uso1p_bug1p_Bet3p_Bet5p_Trs20p_Trs23p_Trs31p_Trs33p COPII fusion, no gene assigned.
- 2 H2O[endoplasmic reticulum] + KLMA_60515_G3M9 [endoplasmic reticulum] → 2 D-glucose[endoplasmic reticulum] + KLMA_60515_G2M9 [endoplasmic reticulum]. KLMA_60515_ERNG_FLI_NG_Cwh41p_complex ER Glycan trimming I, no gene assigned.
- 2 H2O[endoplasmic reticulum] + KLMA_60515_G2M9 [endoplasmic reticulum] → 2 D-glucose[endoplasmic reticulum] + KLMA_60515_G1M9 [endoplasmic reticulum]. KLMA_60515_ERNG_FLII_NG_Rot2p_complex ER Glycan trimming II, no gene assigned.
- 2 H2O[endoplasmic reticulum] + KLMA_60515_G1M9 [endoplasmic reticulum] → 2 D-glucose[endoplasmic reticulum] + KLMA_60515_M9 [endoplasmic reticulum]. KLMA_60515_ERNG_FLIII_NG_Rot2p_complex ER Glycan trimming III, no gene assigned.
- 2 H2O[endoplasmic reticulum] + KLMA_60515_M9 [endoplasmic reticulum] → 2 D-mannose [endoplasmic reticulum] + KLMA_60515_M8 [endoplasmic reticulum]. KLMA_60515_ERNG_FLIV_NG_Mns1p_complex ER demanosylation I, no gene assigned.
- H2O[endoplasmic reticulum] + GTP [endoplasmic reticulum] + KLMA_60515_M8 [endoplasmic reticulum] → H+[endoplasmic reticulum] + GDP [endoplasmic reticulum] + phosphate [endoplasmic reticulum] + KLMA_60515_M8_COP_coated [endoplasmic reticulum]. KLMA_60515_M8_COPII_TransM_ERGL1B_sec_Sec12p_Sar1p_Sec23p_Sec24p_Bet1p_Bos1p_complex Pre budding complex forming for soluble proteins, no gene assigned.
- KLMA_60515_M8_COP_coated [endoplasmic reticulum] → KLMA 60515 M8 COP coated [cytoplasm]. KLMA_60515_M8_COPII_common_ERGLA_Sec12p_Sar1p_Sec23p_Sec24p_Erv29p COPII formation, no gene assigned.
- H2O [cytoplasm] + GTP [cytoplasm] + KLMA 60515 M8 COP coated [cytoplasm] → H+ [cytoplasm] + phosphate [cytoplasm] + GDP [cytoplasm] + KLMA 60515 M8[Golgi] [Golgi]. KLMA_60515_M8_COPII_common_ERGLA_Ypt1p_Uso1p_bug1p_Bet3p_Bet5p_Trs20p_Trs23p_Trs31p_Trs33p COPII fusion, no gene assigned.
- 7 H2O[endoplasmic reticulum] + 7 ATP [endoplasmic reticulum] + KLMA_60515_M9 [endoplasmic reticulum] → 7 H+[endoplasmic reticulum] + 7 phosphate [endoplasmic reticulum] + 7 ADP [endoplasmic reticulum] + KLMA_60515_M9_misf [endoplasmic reticulum]. KLMA 60515 M9 ERAD misfold sec Kar2p complex, no gene assigned.
- 2 H2O[endoplasmic reticulum] + KLMA_60515_M9_misf_G1 [endoplasmic reticulum] → 2 D-mannose [endoplasmic reticulum] + KLMA_60515_M9_misf_G2 [endoplasmic reticulum]. KLMA_60515_M9_ER demanosylation_s_ERAD3A_sec_Mns1p_complex, no gene assigned.
- 2 H2O[endoplasmic reticulum] + KLMA_60515_M9_misf_G2 [endoplasmic reticulum] → 2 D-mannose [endoplasmic reticulum] + KLMA_60515_M9_misf_G3 [endoplasmic reticulum]. KLMA_60515_M9_ERNG_FL_NG_Htm1p_Pdi1P complex ER demanosylation, no gene assigned.
- 70 H2O[endoplasmic reticulum] + 70 ATP [endoplasmic reticulum] + KLMA_60515_M9_misf2 [endoplasmic reticulum] → 70 H+[endoplasmic reticulum] + 70 phosphate [endoplasmic reticulum] + 70 ADP [endoplasmic reticulum] + KLMA_60515_M9_misfolding_acc [endoplasmic reticulum]. KLMA 60515 M9 cycle accumulation sec acc kar2p complex, no gene assigned.
- 5 H2O[endoplasmic reticulum] + KLMA_60520_G3M9 [endoplasmic reticulum] → 5 D-glucose[endoplasmic reticulum] + KLMA_60520_G2M9 [endoplasmic reticulum]. KLMA_60520_ERNG_FLI_NG_Cwh41p_complex ER Glycan trimming I, no gene assigned.
- 5 H2O[endoplasmic reticulum] + KLMA_60520_G2M9 [endoplasmic reticulum] → 5 D-glucose[endoplasmic reticulum] + KLMA_60520_G1M9 [endoplasmic reticulum]. KLMA_60520_ERNG_FLII_NG_Rot2p_complex ER Glycan trimming II, no gene assigned.
- 5 H2O[endoplasmic reticulum] + KLMA_60520_G1M9 [endoplasmic reticulum] → 5 D-glucose[endoplasmic reticulum] + KLMA_60520_M9 [endoplasmic reticulum]. KLMA_60520_ERNG_FLIII_NG_Rot2p_complex ER Glycan trimming III, no gene assigned.
- 5 H2O[endoplasmic reticulum] + KLMA_60520_M9 [endoplasmic reticulum] → 5 D-mannose [endoplasmic reticulum] + KLMA_60520_M8 [endoplasmic reticulum]. KLMA_60520_ERNG_FLIV_NG_Mns1p_complex ER demanosylation I, no gene assigned.
- H2O[endoplasmic reticulum] + GTP [endoplasmic reticulum] + KLMA_60520_M8 [endoplasmic reticulum] → H+[endoplasmic reticulum] + GDP [endoplasmic reticulum] + phosphate [endoplasmic reticulum] + KLMA_60520_M8_COP_coated [endoplasmic reticulum]. KLMA_60520_M8_COPII_TransM_ERGL1B_sec_Sec12p_Sar1p_Sec23p_Sec24p_Bet1p_Bos1p_complex Pre budding complex forming for soluble proteins, no gene assigned.
- KLMA_60520_M8_COP_coated [endoplasmic reticulum] → KLMA 60520 M8 COP coated [cytoplasm]. KLMA_60520_M8_COPII_common_ERGLA_Sec12p_Sar1p_Sec23p_Sec24p_Erv29p COPII formation, no gene assigned.
- H2O [cytoplasm] + GTP [cytoplasm] + KLMA 60520 M8 COP coated [cytoplasm] → H+ [cytoplasm] + phosphate [cytoplasm] + GDP [cytoplasm] + KLMA 60520 M8[Golgi] [Golgi]. KLMA_60520_M8_COPII_common_ERGLA_Ypt1p_Uso1p_bug1p_Bet3p_Bet5p_Trs20p_Trs23p_Trs31p_Trs33p COPII fusion, no gene assigned.
- 17 H2O[endoplasmic reticulum] + 17 ATP [endoplasmic reticulum] + KLMA_60520_M9 [endoplasmic reticulum] → 17 H+[endoplasmic reticulum] + 17 phosphate [endoplasmic reticulum] + 17 ADP [endoplasmic reticulum] + KLMA_60520_M9_misf [endoplasmic reticulum]. KLMA 60520 M9 ERAD misfold sec Kar2p complex, no gene assigned.
- 5 H2O[endoplasmic reticulum] + KLMA_60520_M9_misf_G1 [endoplasmic reticulum] → 5 D-mannose [endoplasmic reticulum] + KLMA_60520_M9_misf_G2 [endoplasmic reticulum]. KLMA_60520_M9_ER demanosylation_s_ERAD3A_sec_Mns1p_complex, no gene assigned.
- 5 H2O[endoplasmic reticulum] + KLMA_60520_M9_misf_G2 [endoplasmic reticulum] → 5 D-mannose [endoplasmic reticulum] + KLMA_60520_M9_misf_G3 [endoplasmic reticulum]. KLMA_60520_M9_ERNG_FL_NG_Htm1p_Pdi1P complex ER demanosylation, no gene assigned.
- 170 H2O[endoplasmic reticulum] + 170 ATP [endoplasmic reticulum] + KLMA_60520_M9_misf2 [endoplasmic reticulum] → 170 H+[endoplasmic reticulum] + 170 phosphate [endoplasmic reticulum] + 170 ADP [endoplasmic reticulum] + KLMA_60520_M9_misfolding_acc [endoplasmic reticulum]. KLMA 60520 M9 cycle accumulation sec acc kar2p complex, no gene assigned.
- 8 H2O[endoplasmic reticulum] + 8 ATP [endoplasmic reticulum] + KLMA_60531 [endoplasmic reticulum] → 8 H+[endoplasmic reticulum] + 8 phosphate [endoplasmic reticulum] + 8 ADP [endoplasmic reticulum] + KLMA_60531_misf [endoplasmic reticulum]. KLMA 60531 ERAD misfold sec Kar2p complex, no gene assigned.
- 80 H2O[endoplasmic reticulum] + 80 ATP [endoplasmic reticulum] + KLMA_60531_misf2 [endoplasmic reticulum] → 80 H+[endoplasmic reticulum] + 80 phosphate [endoplasmic reticulum] + 80 ADP [endoplasmic reticulum] + KLMA_60531_misfolding_acc [endoplasmic reticulum]. KLMA 60531 cycle accumulation sec acc kar2p complex, no gene assigned.
- H2O[endoplasmic reticulum] + GTP [endoplasmic reticulum] + KLMA_60531 [endoplasmic reticulum] → H+[endoplasmic reticulum] + GDP [endoplasmic reticulum] + phosphate [endoplasmic reticulum] + KLMA_60531_COP_coated [endoplasmic reticulum]. KLMA_60531_COPII_TransM_ERGL1B_sec_Sec12p_Sar1p_Sec23p_Sec24p_Bet1p_Bos1p_complex Pre budding complex forming for soluble proteins, no gene assigned.
- KLMA_60531_COP_coated [endoplasmic reticulum] → KLMA 60531 COP coated [cytoplasm]. KLMA_60531_COPII_common_ERGLA_Sec12p_Sar1p_Sec23p_Sec24p_Erv29p COPII formation, no gene assigned.
- H2O [cytoplasm] + GTP [cytoplasm] + KLMA 60531 COP coated [cytoplasm] → H+ [cytoplasm] + phosphate [cytoplasm] + GDP [cytoplasm] + KLMA_60531[Golgi] [Golgi]. KLMA_60531_COPII_common_ERGLA_Ypt1p_Uso1p_bug1p_Bet3p_Bet5p_Trs20p_Trs23p_Trs31p_Trs33p COPII fusion, no gene assigned.
- 7 H2O[endoplasmic reticulum] + 7 ATP [endoplasmic reticulum] + KLMA_60542 [endoplasmic reticulum] → 7 H+[endoplasmic reticulum] + 7 phosphate [endoplasmic reticulum] + 7 ADP [endoplasmic reticulum] + KLMA_60542_misf [endoplasmic reticulum]. KLMA 60542 ERAD misfold sec Kar2p complex, no gene assigned.
- 70 H2O[endoplasmic reticulum] + 70 ATP [endoplasmic reticulum] + KLMA_60542_misf2 [endoplasmic reticulum] → 70 H+[endoplasmic reticulum] + 70 phosphate [endoplasmic reticulum] + 70 ADP [endoplasmic reticulum] + KLMA_60542_misfolding_acc [endoplasmic reticulum]. KLMA 60542 cycle accumulation sec acc kar2p complex, no gene assigned.
- H2O[endoplasmic reticulum] + GTP [endoplasmic reticulum] + KLMA_60542 [endoplasmic reticulum] → H+[endoplasmic reticulum] + GDP [endoplasmic reticulum] + phosphate [endoplasmic reticulum] + KLMA_60542_COP_coated [endoplasmic reticulum]. KLMA_60542_s_COPII_normal_ERGL1A_sec_Sec12p_Sar1p_Sec23p_Sec24p_Erv29p_Bet1p_Bos1p_complex Pre budding complex forming for soluble proteins, no gene assigned.
- KLMA_60542_COP_coated [endoplasmic reticulum] → KLMA 60542 COP coated [cytoplasm]. KLMA_60542_COPII_common_ERGLA_Sec12p_Sar1p_Sec23p_Sec24p_Erv29p COPII formation, no gene assigned.
- H2O [cytoplasm] + GTP [cytoplasm] + KLMA 60542 COP coated [cytoplasm] → H+ [cytoplasm] + phosphate [cytoplasm] + GDP [cytoplasm] + KLMA_60542[Golgi] [Golgi]. KLMA_60542_COPII_common_ERGLA_Ypt1p_Uso1p_bug1p_Bet3p_Bet5p_Trs20p_Trs23p_Trs31p_Trs33p COPII fusion, no gene assigned.
- 14 H2O[endoplasmic reticulum] + 14 ATP [endoplasmic reticulum] + KLMA_60553_OG_M1 [endoplasmic reticulum] → 14 H+[endoplasmic reticulum] + 14 phosphate [endoplasmic reticulum] + 14 ADP [endoplasmic reticulum] + KLMA_60553_OG_M1_misf [endoplasmic reticulum]. KLMA 60553 OG M1 ERAD misfold sec Kar2p complex, no gene assigned.
- 140 H2O[endoplasmic reticulum] + 140 ATP [endoplasmic reticulum] + KLMA_60553_OG_M1_misf2 [endoplasmic reticulum] → 140 H+[endoplasmic reticulum] + 140 phosphate [endoplasmic reticulum] + 140 ADP [endoplasmic reticulum] + KLMA_60553_OG_M1_misfolding_acc [endoplasmic reticulum]. KLMA 60553 OG M1 cycle accumulation sec acc kar2p complex, no gene assigned.